Acarbose and validamycin biosynthesis - Corynebacterium pseudotuberculosis 1002
KEGG pathway cpk00525
Organism: Corynebacterium pseudotuberculosis 1002 (Prokaryotes > Bacteria > Actinomycetota > Corynebacterium)
Derived from the reference map by orthology, which does not show that the pathway is active here.
Class: Metabolism > Biosynthesis of other secondary metabolites

[Reactions]
D-Glucose 1-phosphate => dTDP-glucose. dTTP + D-Glucose 1-phosphate <=> Diphosphate + dTDP-glucose (R02328, EC 2.7.7.24). Catalysed by glucose-1-phosphate thymidylyltransferase: rfbA (CP1002_01200).
dTDP-glucose => dTDP-4-oxo-6-deoxy-D-glucose. dTDP-glucose <=> dTDP-4-oxo-6-deoxy-D-glucose + H2O (R06513, EC 4.2.1.46). Catalysed by dTDP-glucose 4,6-dehydratase: rfbB (CP1002_01210).
